Metabolic pathways - Rhodopseudomonas palustris BisA53 (part 1 of 9)
KEGG pathway rpe01100
Organism: Rhodopseudomonas palustris BisA53 (Prokaryotes > Bacteria > Alphaproteobacteria > Rhodopseudomonas)
Genes are placed on KEGG's reference pathway by orthology. The organism may not use every step.
Class: Pathway map

Fatty acid biosynthesis, elongation (module M00083, complete in this genome)
1. Acetyl-[acyl-carrier protein] + Malonyl-[acyl-carrier protein] <=> Acetoacetyl-[acp]. Acetyl-[acyl-carrier protein] + Malonyl-[acyl-carrier protein] <=> Acetoacetyl-[acp] + CO2 + Acyl-carrier protein (R04355, EC 2.3.1.179, 2.3.1.41). Catalysed by 3-oxoacyl-[acyl-carrier-protein] synthase I: RPE_0256; 3-oxoacyl-[acyl-carrier-protein] synthase II: RPE_2020, RPE_2021, RPE_3304.
2. Acetoacetyl-[acp] <=> (3R)-3-Hydroxybutanoyl-[acyl-carrier protein]. (3R)-3-Hydroxybutanoyl-[acyl-carrier protein] + NADP+ <=> Acetoacetyl-[acp] + NADPH + H+ (R04533, EC 1.1.1.100). Catalysed by 3-oxoacyl-[acyl-carrier protein] reductase: RPE_2271, RPE_3306, RPE_3918.
3. (3R)-3-Hydroxybutanoyl-[acyl-carrier protein] <=> But-2-enoyl-[acyl-carrier protein]. (3R)-3-Hydroxybutanoyl-[acyl-carrier protein] <=> But-2-enoyl-[acyl-carrier protein] + H2O (R04428, EC 4.2.1.59). Catalysed by 3-hydroxyacyl-[acyl-carrier protein] dehydratase / trans-2-decenoyl-[acyl-carrier protein] isomerase: RPE_0257; 3-hydroxyacyl-[acyl-carrier-protein] dehydratase: RPE_2022, RPE_2563.
4. But-2-enoyl-[acyl-carrier protein] <=> Butyryl-[acp]. Butyryl-[acp] + NAD+ <=> But-2-enoyl-[acyl-carrier protein] + NADH + H+ (R04429, EC 1.3.1.9). Catalysed by enoyl-[acyl-carrier protein] reductase I: RPE_0255, RPE_3164, RPE_4591. Alternatively: Butyryl-[acp] + NADP+ <=> But-2-enoyl-[acyl-carrier protein] + NADPH + H+ (R04430, EC 1.3.1.10). Catalysed by enoyl-[acyl-carrier protein] reductase I: RPE_0255, RPE_3164, RPE_4591.
5. Butyryl-[acp] + Malonyl-[acyl-carrier protein] <=> 3-Oxohexanoyl-[acp]. Butyryl-[acp] + Malonyl-[acyl-carrier protein] <=> 3-Oxohexanoyl-[acp] + CO2 + Acyl-carrier protein (R04952, EC 2.3.1.179, 2.3.1.41). Catalysed by 3-oxoacyl-[acyl-carrier-protein] synthase I: RPE_0256; 3-oxoacyl-[acyl-carrier-protein] synthase II: RPE_2020, RPE_2021, RPE_3304.
6. 3-Oxohexanoyl-[acp] <=> (3R)-3-Hydroxyhexanoyl-[acyl-carrier protein]. (3R)-3-Hydroxyhexanoyl-[acyl-carrier protein] + NADP+ <=> 3-Oxohexanoyl-[acp] + NADPH + H+ (R04953, EC 1.1.1.100). Catalysed by 3-oxoacyl-[acyl-carrier protein] reductase: RPE_2271, RPE_3306, RPE_3918.
7. (3R)-3-Hydroxyhexanoyl-[acyl-carrier protein] <=> trans-Hex-2-enoyl-[acp]. (3R)-3-Hydroxyhexanoyl-[acyl-carrier protein] <=> trans-Hex-2-enoyl-[acp] + H2O (R04954, EC 4.2.1.59). Catalysed by 3-hydroxyacyl-[acyl-carrier protein] dehydratase / trans-2-decenoyl-[acyl-carrier protein] isomerase: RPE_0257; 3-hydroxyacyl-[acyl-carrier-protein] dehydratase: RPE_2022, RPE_2563.
8. trans-Hex-2-enoyl-[acp] <=> Hexanoyl-[acp]. Hexanoyl-[acp] + NAD+ <=> trans-Hex-2-enoyl-[acp] + NADH + H+ (R04955, EC 1.3.1.9). Catalysed by enoyl-[acyl-carrier protein] reductase I: RPE_0255, RPE_3164, RPE_4591. Alternatively: Hexanoyl-[acp] + NADP+ <=> trans-Hex-2-enoyl-[acp] + NADPH + H+ (R04956, EC 1.3.1.10). Catalysed by enoyl-[acyl-carrier protein] reductase I: RPE_0255, RPE_3164, RPE_4591.
9. Hexanoyl-[acp] + Malonyl-[acyl-carrier protein] <=> 3-Oxooctanoyl-[acp]. Hexanoyl-[acp] + Malonyl-[acyl-carrier protein] <=> 3-Oxooctanoyl-[acp] + CO2 + Acyl-carrier protein (R04957, EC 2.3.1.179, 2.3.1.41). Catalysed by 3-oxoacyl-[acyl-carrier-protein] synthase I: RPE_0256; 3-oxoacyl-[acyl-carrier-protein] synthase II: RPE_2020, RPE_2021, RPE_3304.
10. 3-Oxooctanoyl-[acp] <=> (3R)-3-Hydroxyoctanoyl-[acyl-carrier protein]. (3R)-3-Hydroxyoctanoyl-[acyl-carrier protein] + NADP+ <=> 3-Oxooctanoyl-[acp] + NADPH + H+ (R04536, EC 1.1.1.100). Catalysed by 3-oxoacyl-[acyl-carrier protein] reductase: RPE_2271, RPE_3306, RPE_3918.
11. (3R)-3-Hydroxyoctanoyl-[acyl-carrier protein] <=> trans-Oct-2-enoyl-[acp]. (3R)-3-Hydroxyoctanoyl-[acyl-carrier protein] <=> trans-Oct-2-enoyl-[acp] + H2O (R04537, EC 4.2.1.59). Catalysed by 3-hydroxyacyl-[acyl-carrier protein] dehydratase / trans-2-decenoyl-[acyl-carrier protein] isomerase: RPE_0257; 3-hydroxyacyl-[acyl-carrier-protein] dehydratase: RPE_2022, RPE_2563.
12. trans-Oct-2-enoyl-[acp] <=> Octanoyl-[acp]. Octanoyl-[acp] + NAD+ <=> trans-Oct-2-enoyl-[acp] + NADH + H+ (R04958, EC 1.3.1.9). Catalysed by enoyl-[acyl-carrier protein] reductase I: RPE_0255, RPE_3164, RPE_4591. Alternatively: Octanoyl-[acp] + NADP+ <=> trans-Oct-2-enoyl-[acp] + NADPH + H+ (R04959, EC 1.3.1.10). Catalysed by enoyl-[acyl-carrier protein] reductase I: RPE_0255, RPE_3164, RPE_4591.
13. Octanoyl-[acp] + Malonyl-[acyl-carrier protein] <=> 3-Oxodecanoyl-[acp]. Octanoyl-[acp] + Malonyl-[acyl-carrier protein] <=> 3-Oxodecanoyl-[acp] + CO2 + Acyl-carrier protein (R04960, EC 2.3.1.179, 2.3.1.41). Catalysed by 3-oxoacyl-[acyl-carrier-protein] synthase I: RPE_0256; 3-oxoacyl-[acyl-carrier-protein] synthase II: RPE_2020, RPE_2021, RPE_3304.
14. 3-Oxodecanoyl-[acp] <=> (3R)-3-Hydroxydecanoyl-[acyl-carrier protein]. (3R)-3-Hydroxydecanoyl-[acyl-carrier protein] + NADP+ <=> 3-Oxodecanoyl-[acp] + NADPH (R04534, EC 1.1.1.100). Catalysed by 3-oxoacyl-[acyl-carrier protein] reductase: RPE_2271, RPE_3306, RPE_3918.
15. (3R)-3-Hydroxydecanoyl-[acyl-carrier protein] <=> trans-Dec-2-enoyl-[acp]. (3R)-3-Hydroxydecanoyl-[acyl-carrier protein] <=> trans-Dec-2-enoyl-[acp] + H2O (R04535, EC 4.2.1.59). Catalysed by 3-hydroxyacyl-[acyl-carrier protein] dehydratase / trans-2-decenoyl-[acyl-carrier protein] isomerase: RPE_0257; 3-hydroxyacyl-[acyl-carrier-protein] dehydratase: RPE_2022, RPE_2563.
16. trans-Dec-2-enoyl-[acp] <=> Decanoyl-[acp]. Decanoyl-[acp] + NAD+ <=> trans-Dec-2-enoyl-[acp] + NADH + H+ (R04961, EC 1.3.1.9). Catalysed by enoyl-[acyl-carrier protein] reductase I: RPE_0255, RPE_3164, RPE_4591. Alternatively: Decanoyl-[acp] + NADP+ <=> trans-Dec-2-enoyl-[acp] + NADPH + H+ (R04962, EC 1.3.1.10). Catalysed by enoyl-[acyl-carrier protein] reductase I: RPE_0255, RPE_3164, RPE_4591.
17. Decanoyl-[acp] + Malonyl-[acyl-carrier protein] <=> 3-Oxododecanoyl-[acp]. Decanoyl-[acp] + Malonyl-[acyl-carrier protein] <=> 3-Oxododecanoyl-[acp] + CO2 + Acyl-carrier protein (R04963, EC 2.3.1.179, 2.3.1.41). Catalysed by 3-oxoacyl-[acyl-carrier-protein] synthase I: RPE_0256; 3-oxoacyl-[acyl-carrier-protein] synthase II: RPE_2020, RPE_2021, RPE_3304.
18. 3-Oxododecanoyl-[acp] <=> (3R)-3-Hydroxydodecanoyl-[acyl-carrier protein]. (3R)-3-Hydroxydodecanoyl-[acyl-carrier protein] + NADP+ <=> 3-Oxododecanoyl-[acp] + NADPH + H+ (R04964, EC 1.1.1.100). Catalysed by 3-oxoacyl-[acyl-carrier protein] reductase: RPE_2271, RPE_3306, RPE_3918.
19. (3R)-3-Hydroxydodecanoyl-[acyl-carrier protein] <=> trans-Dodec-2-enoyl-[acp]. (3R)-3-Hydroxydodecanoyl-[acyl-carrier protein] <=> trans-Dodec-2-enoyl-[acp] + H2O (R04965, EC 4.2.1.59). Catalysed by 3-hydroxyacyl-[acyl-carrier protein] dehydratase / trans-2-decenoyl-[acyl-carrier protein] isomerase: RPE_0257; 3-hydroxyacyl-[acyl-carrier-protein] dehydratase: RPE_2022, RPE_2563.
20. trans-Dodec-2-enoyl-[acp] <=> Dodecanoyl-[acyl-carrier protein]. Dodecanoyl-[acyl-carrier protein] + NAD+ <=> trans-Dodec-2-enoyl-[acp] + NADH + H+ (R04724, EC 1.3.1.9). Catalysed by enoyl-[acyl-carrier protein] reductase I: RPE_0255, RPE_3164, RPE_4591. Alternatively: Dodecanoyl-[acyl-carrier protein] + NADP+ <=> trans-Dodec-2-enoyl-[acp] + NADPH + H+ (R04725, EC 1.3.1.10). Catalysed by enoyl-[acyl-carrier protein] reductase I: RPE_0255, RPE_3164, RPE_4591.
21. Dodecanoyl-[acyl-carrier protein] + Malonyl-[acyl-carrier protein] <=> 3-Oxotetradecanoyl-[acp]. Dodecanoyl-[acyl-carrier protein] + Malonyl-[acyl-carrier protein] <=> 3-Oxotetradecanoyl-[acp] + CO2 + Acyl-carrier protein (R04726, EC 2.3.1.179, 2.3.1.41). Catalysed by 3-oxoacyl-[acyl-carrier-protein] synthase I: RPE_0256; 3-oxoacyl-[acyl-carrier-protein] synthase II: RPE_2020, RPE_2021, RPE_3304.
22. 3-Oxotetradecanoyl-[acp] <=> (3R)-3-Hydroxytetradecanoyl-[acyl-carrier protein]. (3R)-3-Hydroxytetradecanoyl-[acyl-carrier protein] + NADP+ <=> 3-Oxotetradecanoyl-[acp] + NADPH + H+ (R04566, EC 1.1.1.100). Catalysed by 3-oxoacyl-[acyl-carrier protein] reductase: RPE_2271, RPE_3306, RPE_3918.
23. (3R)-3-Hydroxytetradecanoyl-[acyl-carrier protein] <=> trans-Tetradec-2-enoyl-[acp]. (3R)-3-Hydroxytetradecanoyl-[acyl-carrier protein] <=> trans-Tetradec-2-enoyl-[acp] + H2O (R04568, EC 4.2.1.59). Catalysed by 3-hydroxyacyl-[acyl-carrier protein] dehydratase / trans-2-decenoyl-[acyl-carrier protein] isomerase: RPE_0257; 3-hydroxyacyl-[acyl-carrier-protein] dehydratase: RPE_2022, RPE_2563.
24. trans-Tetradec-2-enoyl-[acp] <=> Tetradecanoyl-[acp]. Tetradecanoyl-[acp] + NAD+ <=> trans-Tetradec-2-enoyl-[acp] + NADH + H+ (R04966, EC 1.3.1.9). Catalysed by enoyl-[acyl-carrier protein] reductase I: RPE_0255, RPE_3164, RPE_4591. Alternatively: Tetradecanoyl-[acp] + NADP+ <=> trans-Tetradec-2-enoyl-[acp] + NADPH + H+ (R04967, EC 1.3.1.10). Catalysed by enoyl-[acyl-carrier protein] reductase I: RPE_0255, RPE_3164, RPE_4591.
25. Tetradecanoyl-[acp] + Malonyl-[acyl-carrier protein] <=> 3-Oxohexadecanoyl-[acp]. Tetradecanoyl-[acp] + Malonyl-[acyl-carrier protein] <=> 3-Oxohexadecanoyl-[acp] + CO2 + Acyl-carrier protein (R04968, EC 2.3.1.179, 2.3.1.41). Catalysed by 3-oxoacyl-[acyl-carrier-protein] synthase I: RPE_0256; 3-oxoacyl-[acyl-carrier-protein] synthase II: RPE_2020, RPE_2021, RPE_3304.
26. 3-Oxohexadecanoyl-[acp] <=> (3R)-3-Hydroxypalmitoyl-[acyl-carrier protein]. (3R)-3-Hydroxypalmitoyl-[acyl-carrier protein] + NADP+ <=> 3-Oxohexadecanoyl-[acp] + NADPH + H+ (R04543, EC 1.1.1.100). Catalysed by 3-oxoacyl-[acyl-carrier protein] reductase: RPE_2271, RPE_3306, RPE_3918.
27. (3R)-3-Hydroxypalmitoyl-[acyl-carrier protein] <=> trans-Hexadec-2-enoyl-[acp]. (3R)-3-Hydroxypalmitoyl-[acyl-carrier protein] <=> trans-Hexadec-2-enoyl-[acp] + H2O (R04544, EC 4.2.1.59). Catalysed by 3-hydroxyacyl-[acyl-carrier protein] dehydratase / trans-2-decenoyl-[acyl-carrier protein] isomerase: RPE_0257; 3-hydroxyacyl-[acyl-carrier-protein] dehydratase: RPE_2022, RPE_2563.
28. trans-Hexadec-2-enoyl-[acp] <=> Hexadecanoyl-[acp]. Hexadecanoyl-[acp] + NAD+ <=> trans-Hexadec-2-enoyl-[acp] + NADH + H+ (R04969, EC 1.3.1.9). Catalysed by enoyl-[acyl-carrier protein] reductase I: RPE_0255, RPE_3164, RPE_4591. Alternatively: Hexadecanoyl-[acp] + NADP+ <=> trans-Hexadec-2-enoyl-[acp] + NADPH + H+ (R04970, EC 1.3.1.10). Catalysed by enoyl-[acyl-carrier protein] reductase I: RPE_0255, RPE_3164, RPE_4591.

beta-Oxidation (module M00087, complete in this genome)
1. Palmitoyl-CoA <=> trans-Hexadec-2-enoyl-CoA. Palmitoyl-CoA + FAD <=> trans-Hexadec-2-enoyl-CoA + FADH2 (R01279, EC 1.3.8.7). Catalysed by acyl-CoA dehydrogenase: RPE_0073, RPE_0119, RPE_0889, RPE_2248, RPE_3619, RPE_4126, RPE_4308.
2. trans-Hexadec-2-enoyl-CoA <=> (S)-3-Hydroxyhexadecanoyl-CoA. (S)-3-Hydroxyhexadecanoyl-CoA <=> trans-Hexadec-2-enoyl-CoA + H2O (R04738, EC 4.2.1.17). Catalysed by enoyl-CoA hydratase: RPE_1836; 3-hydroxyacyl-CoA dehydrogenase / enoyl-CoA hydratase / 3-hydroxybutyryl-CoA epimerase: RPE_0674.
3. (S)-3-Hydroxyhexadecanoyl-CoA <=> 3-Oxopalmitoyl-CoA. (S)-3-Hydroxyhexadecanoyl-CoA + NAD+ <=> 3-Oxopalmitoyl-CoA + NADH + H+ (R04737, EC 1.1.1.35). Catalysed by 3-hydroxyacyl-CoA dehydrogenase / enoyl-CoA hydratase / 3-hydroxybutyryl-CoA epimerase: RPE_0674; 3-hydroxyacyl-CoA dehydrogenase: RPE_3780.
4. 3-Oxopalmitoyl-CoA <=> Tetradecanoyl-CoA + Acetyl-CoA. Tetradecanoyl-CoA + Acetyl-CoA <=> CoA + 3-Oxopalmitoyl-CoA (R03991, EC 2.3.1.16). Catalysed by acetyl-CoA acyltransferase: RPE_3778, RPE_3827.
5. Tetradecanoyl-CoA <=> trans-Tetradec-2-enoyl-CoA. Tetradecanoyl-CoA + FAD <=> trans-Tetradec-2-enoyl-CoA + FADH2 (R03990, EC 1.3.8.7). Catalysed by acyl-CoA dehydrogenase: RPE_0073, RPE_0119, RPE_0889, RPE_2248, RPE_3619, RPE_4126, RPE_4308.
6. trans-Tetradec-2-enoyl-CoA <=> (S)-3-Hydroxytetradecanoyl-CoA. (S)-3-Hydroxytetradecanoyl-CoA <=> trans-Tetradec-2-enoyl-CoA + H2O (R04740, EC 4.2.1.17). Catalysed by enoyl-CoA hydratase: RPE_1836; 3-hydroxyacyl-CoA dehydrogenase / enoyl-CoA hydratase / 3-hydroxybutyryl-CoA epimerase: RPE_0674.
7. (S)-3-Hydroxytetradecanoyl-CoA <=> 3-Oxotetradecanoyl-CoA. (S)-3-Hydroxytetradecanoyl-CoA + NAD+ <=> 3-Oxotetradecanoyl-CoA + NADH (R04739, EC 1.1.1.35). Catalysed by 3-hydroxyacyl-CoA dehydrogenase / enoyl-CoA hydratase / 3-hydroxybutyryl-CoA epimerase: RPE_0674; 3-hydroxyacyl-CoA dehydrogenase: RPE_3780.
8. 3-Oxotetradecanoyl-CoA <=> Lauroyl-CoA + Acetyl-CoA. Lauroyl-CoA + Acetyl-CoA <=> CoA + 3-Oxotetradecanoyl-CoA (R03858, EC 2.3.1.16). Catalysed by acetyl-CoA acyltransferase: RPE_3778, RPE_3827.
9. Lauroyl-CoA <=> 2-trans-Dodecenoyl-CoA. Lauroyl-CoA + FAD <=> 2-trans-Dodecenoyl-CoA + FADH2 (R03857, EC 1.3.8.7). Catalysed by acyl-CoA dehydrogenase: RPE_0073, RPE_0119, RPE_0889, RPE_2248, RPE_3619, RPE_4126, RPE_4308.
10. 2-trans-Dodecenoyl-CoA <=> (S)-3-Hydroxydodecanoyl-CoA. (S)-3-Hydroxydodecanoyl-CoA <=> 2-trans-Dodecenoyl-CoA + H2O (R04170, EC 4.2.1.17). Catalysed by enoyl-CoA hydratase: RPE_1836; 3-hydroxyacyl-CoA dehydrogenase / enoyl-CoA hydratase / 3-hydroxybutyryl-CoA epimerase: RPE_0674.
11. (S)-3-Hydroxydodecanoyl-CoA <=> 3-Oxododecanoyl-CoA. (S)-3-Hydroxydodecanoyl-CoA + NAD+ <=> 3-Oxododecanoyl-CoA + NADH + H+ (R04741, EC 1.1.1.35). Catalysed by 3-hydroxyacyl-CoA dehydrogenase / enoyl-CoA hydratase / 3-hydroxybutyryl-CoA epimerase: RPE_0674; 3-hydroxyacyl-CoA dehydrogenase: RPE_3780.
12. 3-Oxododecanoyl-CoA <=> Decanoyl-CoA + Acetyl-CoA. Decanoyl-CoA + Acetyl-CoA <=> CoA + 3-Oxododecanoyl-CoA (R04742, EC 2.3.1.16). Catalysed by acetyl-CoA acyltransferase: RPE_3778, RPE_3827.
13. Decanoyl-CoA <=> trans-Dec-2-enoyl-CoA. Decanoyl-CoA + FAD <=> trans-Dec-2-enoyl-CoA + FADH2 (R04754, EC 1.3.8.7). Catalysed by acyl-CoA dehydrogenase: RPE_0073, RPE_0119, RPE_0889, RPE_2248, RPE_3619, RPE_4126, RPE_4308.
14. trans-Dec-2-enoyl-CoA <=> (S)-Hydroxydecanoyl-CoA. (S)-Hydroxydecanoyl-CoA <=> trans-Dec-2-enoyl-CoA + H2O (R04744, EC 4.2.1.17). Catalysed by enoyl-CoA hydratase: RPE_1836; 3-hydroxyacyl-CoA dehydrogenase / enoyl-CoA hydratase / 3-hydroxybutyryl-CoA epimerase: RPE_0674.
15. (S)-Hydroxydecanoyl-CoA <=> 3-Oxodecanoyl-CoA. (S)-Hydroxydecanoyl-CoA + NAD+ <=> 3-Oxodecanoyl-CoA + NADH + H+ (R04743, EC 1.1.1.35). Catalysed by 3-hydroxyacyl-CoA dehydrogenase: RPE_3780.
16. 3-Oxodecanoyl-CoA <=> Octanoyl-CoA + Acetyl-CoA. Octanoyl-CoA + Acetyl-CoA <=> CoA + 3-Oxodecanoyl-CoA (R03778, EC 2.3.1.16). Catalysed by acetyl-CoA acyltransferase: RPE_3778, RPE_3827.
17. Octanoyl-CoA <=> trans-Oct-2-enoyl-CoA. Octanoyl-CoA + FAD <=> trans-Oct-2-enoyl-CoA + FADH2 (R03777, EC 1.3.8.7). Catalysed by acyl-CoA dehydrogenase: RPE_0073, RPE_0119, RPE_0889, RPE_2248, RPE_3619, RPE_4126, RPE_4308.
18. trans-Oct-2-enoyl-CoA <=> (S)-3-Hydroxyoctanoyl-CoA. (S)-3-Hydroxyoctanoyl-CoA <=> trans-Oct-2-enoyl-CoA + H2O (R04746, EC 4.2.1.17). Catalysed by enoyl-CoA hydratase: RPE_1836; 3-hydroxyacyl-CoA dehydrogenase / enoyl-CoA hydratase / 3-hydroxybutyryl-CoA epimerase: RPE_0674.
19. (S)-3-Hydroxyoctanoyl-CoA <=> 3-Oxooctanoyl-CoA. (S)-3-Hydroxyoctanoyl-CoA + NAD+ <=> 3-Oxooctanoyl-CoA + NADH + H+ (R04745, EC 1.1.1.35). Catalysed by 3-hydroxyacyl-CoA dehydrogenase / enoyl-CoA hydratase / 3-hydroxybutyryl-CoA epimerase: RPE_0674; 3-hydroxyacyl-CoA dehydrogenase: RPE_3780.
20. 3-Oxooctanoyl-CoA <=> Hexanoyl-CoA + Acetyl-CoA. Hexanoyl-CoA + Acetyl-CoA <=> CoA + 3-Oxooctanoyl-CoA (R04747, EC 2.3.1.16). Catalysed by acetyl-CoA acyltransferase: RPE_3778, RPE_3827.
21. Hexanoyl-CoA <=> trans-Hex-2-enoyl-CoA. Hexanoyl-CoA + FAD <=> trans-Hex-2-enoyl-CoA + FADH2 (R04751, EC 1.3.8.7). Catalysed by acyl-CoA dehydrogenase: RPE_0073, RPE_0119, RPE_0889, RPE_2248, RPE_3619, RPE_4126, RPE_4308.
22. trans-Hex-2-enoyl-CoA <=> (S)-Hydroxyhexanoyl-CoA. (S)-Hydroxyhexanoyl-CoA <=> trans-Hex-2-enoyl-CoA + H2O (R04749, EC 4.2.1.17). Catalysed by enoyl-CoA hydratase: RPE_1836; 3-hydroxyacyl-CoA dehydrogenase / enoyl-CoA hydratase / 3-hydroxybutyryl-CoA epimerase: RPE_0674.
23. (S)-Hydroxyhexanoyl-CoA <=> 3-Oxohexanoyl-CoA. (S)-Hydroxyhexanoyl-CoA + NAD+ <=> 3-Oxohexanoyl-CoA + NADH + H+ (R04748, EC 1.1.1.35). Catalysed by 3-hydroxyacyl-CoA dehydrogenase / enoyl-CoA hydratase / 3-hydroxybutyryl-CoA epimerase: RPE_0674; 3-hydroxyacyl-CoA dehydrogenase: RPE_3780.
24. 3-Oxohexanoyl-CoA <=> Butanoyl-CoA + Acetyl-CoA. Acetyl-CoA + Butanoyl-CoA <=> CoA + 3-Oxohexanoyl-CoA (R01177, EC 2.3.1.16, 2.3.1.9). Catalysed by acetyl-CoA C-acetyltransferase: RPE_0168, RPE_0673, RPE_1701, RPE_2372, RPE_4198; acetyl-CoA acyltransferase: RPE_3778, RPE_3827.
25. Butanoyl-CoA <=> Crotonoyl-CoA. Butanoyl-CoA + FAD <=> FADH2 + Crotonoyl-CoA (R01175, EC 1.3.8.7). Catalysed by acyl-CoA dehydrogenase: RPE_0073, RPE_0119, RPE_0889, RPE_2248, RPE_3619, RPE_4126, RPE_4308.
26. Crotonoyl-CoA <=> (S)-3-Hydroxybutanoyl-CoA. (S)-3-Hydroxybutanoyl-CoA <=> Crotonoyl-CoA + H2O (R03026, EC 4.2.1.17). Catalysed by enoyl-CoA hydratase: RPE_1836; 3-hydroxyacyl-CoA dehydrogenase / enoyl-CoA hydratase / 3-hydroxybutyryl-CoA epimerase: RPE_0674; enoyl-CoA hydratase / 3-hydroxyacyl-CoA dehydrogenase: RPE_3225.
27. (S)-3-Hydroxybutanoyl-CoA <=> Acetoacetyl-CoA. (S)-3-Hydroxybutanoyl-CoA + NAD+ <=> Acetoacetyl-CoA + NADH + H+ (R01975, EC 1.1.1.35). Catalysed by 3-hydroxyacyl-CoA dehydrogenase / enoyl-CoA hydratase / 3-hydroxybutyryl-CoA epimerase: RPE_0674; 3-hydroxyacyl-CoA dehydrogenase: RPE_3780; enoyl-CoA hydratase / 3-hydroxyacyl-CoA dehydrogenase: RPE_3225.
28. Acetoacetyl-CoA <=> Acetyl-CoA. 2 Acetyl-CoA <=> CoA + Acetoacetyl-CoA (R00238, EC 2.3.1.16, 2.3.1.9). Catalysed by acetyl-CoA C-acetyltransferase: RPE_0168, RPE_0673, RPE_1701, RPE_2372, RPE_4198; acetyl-CoA acyltransferase: RPE_3778, RPE_3827.

Citrate cycle (TCA cycle, Krebs cycle) (module M00009, complete in this genome)
1. Acetyl-CoA + Oxaloacetate <=> Citrate. Citrate + CoA <=> Acetyl-CoA + H2O + Oxaloacetate (R00351, EC 2.3.3.1). Catalysed by citrate synthase: RPE_2567.
2. Citrate <=> Isocitrate. Citrate <=> cis-Aconitate + H2O (R01325, EC 4.2.1.3). Catalysed by aconitate hydratase A / 2-methylisocitrate dehydratase: RPE_0310. Then: Isocitrate <=> cis-Aconitate + H2O (R01900, EC 4.2.1.3). Catalysed by aconitate hydratase A / 2-methylisocitrate dehydratase: RPE_0310. Alternatively: Citrate <=> Isocitrate (R01324, EC 4.2.1.3). Catalysed by aconitate hydratase A / 2-methylisocitrate dehydratase: RPE_0310.
3. Isocitrate <=> 2-Oxoglutarate. Isocitrate + NADP+ <=> Oxalosuccinate + NADPH + H+ (R01899, EC 1.1.1.42). Catalysed by isocitrate dehydrogenase: RPE_1602. Then: Oxalosuccinate <=> 2-Oxoglutarate + CO2 (R00268, EC 1.1.1.42). Catalysed by isocitrate dehydrogenase: RPE_1602. Alternatively: Isocitrate + NADP+ <=> 2-Oxoglutarate + CO2 + NADPH + H+ (R00267, EC 1.1.1.42). Catalysed by isocitrate dehydrogenase: RPE_1602.
4. 2-Oxoglutarate + Enzyme N6-(lipoyl)lysine => [Dihydrolipoyllysine-residue succinyltransferase] S-succinyldihydrolipoyllysine. 2-Oxoglutarate + Thiamin diphosphate <=> 3-Carboxy-1-hydroxypropyl-ThPP + CO2 (R00621, EC 1.2.4.2). Catalysed by 2-oxoglutarate dehydrogenase E1 component: RPE_0297. Then: 3-Carboxy-1-hydroxypropyl-ThPP + Enzyme N6-(lipoyl)lysine <=> [Dihydrolipoyllysine-residue succinyltransferase] S-succinyldihydrolipoyllysine + Thiamin diphosphate (R03316, EC 1.2.4.2). Catalysed by 2-oxoglutarate dehydrogenase E1 component: RPE_0297. Alternatively: 2-Oxoglutarate + Enzyme N6-(lipoyl)lysine <=> [Dihydrolipoyllysine-residue succinyltransferase] S-succinyldihydrolipoyllysine + CO2 (R01700, EC 1.2.4.2). Catalysed by 2-oxoglutarate dehydrogenase E1 component: RPE_0297.
5. [Dihydrolipoyllysine-residue succinyltransferase] S-succinyldihydrolipoyllysine => Succinyl-CoA + Enzyme N6-(dihydrolipoyl)lysine. Succinyl-CoA + Enzyme N6-(dihydrolipoyl)lysine <=> CoA + [Dihydrolipoyllysine-residue succinyltransferase] S-succinyldihydrolipoyllysine (R02570, EC 2.3.1.61). Catalysed by 2-oxoglutarate dehydrogenase E2 component (dihydrolipoamide succinyltransferase): RPE_0296.
6. Enzyme N6-(dihydrolipoyl)lysine <=> Enzyme N6-(lipoyl)lysine. Enzyme N6-(dihydrolipoyl)lysine + NAD+ <=> Enzyme N6-(lipoyl)lysine + NADH + H+ (R07618, EC 1.8.1.4). Catalysed by dihydrolipoyl dehydrogenase: RPE_0290, RPE_2618.
Alternative to steps 4-5: 2-Oxoglutarate <=> Succinyl-CoA. 2 Reduced ferredoxin + Succinyl-CoA + CO2 + 2 H+ <=> 2 Oxidized ferredoxin + 2-Oxoglutarate + CoA (R01197, EC 1.2.7.11, 1.2.7.3). Catalysed by 2-oxoglutarate/2-oxoacid ferredoxin oxidoreductase subunit alpha: RPE_0602, RPE_0984; 2-oxoglutarate/2-oxoacid ferredoxin oxidoreductase subunit beta: RPE_0601, RPE_0983; 2-oxoglutarate ferredoxin oxidoreductase subunit gamma: RPE_0982.
7. Succinyl-CoA <=> Succinate. ATP + Succinate + CoA <=> ADP + Orthophosphate + Succinyl-CoA (R00405, EC 6.2.1.5). Catalysed by succinyl-CoA synthetase alpha subunit: RPE_0298, RPE_3202; succinyl-CoA synthetase beta subunit: RPE_0299, RPE_3203. Alternatively: Succinyl-CoA + Acetate <=> Acetyl-CoA + Succinate (R10343, EC 2.8.3.18). Catalysed by succinyl-CoA:acetate CoA-transferase: RPE_0804.
8. Succinate <=> Fumarate. Quinone + Succinate <=> Hydroquinone + Fumarate (R02164, EC 1.3.5.1). Catalysed by succinate dehydrogenase flavoprotein subunit: RPE_0512; succinate dehydrogenase iron-sulfur subunit: RPE_0514; succinate dehydrogenase cytochrome b subunit: RPE_0510; succinate dehydrogenase membrane anchor subunit: RPE_0511.
9. Fumarate <=> (S)-Malate. (S)-Malate <=> Fumarate + H2O (R01082, EC 4.2.1.2). Catalysed by fumarate hydratase, class I: RPE_1571; fumarate hydratase, class II: RPE_2144.
10. (S)-Malate <=> Oxaloacetate. (S)-Malate + NAD+ <=> Oxaloacetate + NADH + H+ (R00342, EC 1.1.1.37). Catalysed by malate dehydrogenase: RPE_0300.

Reductive pentose phosphate cycle (Calvin cycle) (module M00165, complete in this genome)
1. CO2 + D-Ribulose 1,5-bisphosphate <=> 3-Phospho-D-glycerate. D-Ribulose 1,5-bisphosphate + CO2 + H2O <=> 2 3-Phospho-D-glycerate (R00024, EC 4.1.1.39). Catalysed by ribulose-bisphosphate carboxylase large chain: RPE_0422, RPE_1361, RPE_2686, RPE_3678; ribulose-bisphosphate carboxylase small chain: RPE_1362.
2. 3-Phospho-D-glycerate <=> 3-Phospho-D-glyceroyl phosphate. ATP + 3-Phospho-D-glycerate <=> ADP + 3-Phospho-D-glyceroyl phosphate (R01512, EC 2.7.2.3). Catalysed by phosphoglycerate kinase: RPE_4725.
3. 3-Phospho-D-glyceroyl phosphate <=> D-Glyceraldehyde 3-phosphate. D-Glyceraldehyde 3-phosphate + Orthophosphate + NAD+ <=> 3-Phospho-D-glyceroyl phosphate + NADH + H+ (R01061, EC 1.2.1.12). Catalysed by glyceraldehyde 3-phosphate dehydrogenase (phosphorylating): RPE_4728.
4. D-Glyceraldehyde 3-phosphate <=> Glycerone phosphate (R01015, EC 5.3.1.1). Catalysed by triosephosphate isomerase (TIM): RPE_2593.
5. D-Glyceraldehyde 3-phosphate + Glycerone phosphate <=> D-Fructose 1,6-bisphosphate. D-Fructose 1,6-bisphosphate <=> Glycerone phosphate + D-Glyceraldehyde 3-phosphate (R01068, EC 4.1.2.13). Catalysed by fructose-bisphosphate aldolase, class I: RPE_4722; fructose-bisphosphate aldolase, class II: RPE_2685.
6. D-Fructose 1,6-bisphosphate <=> D-Fructose 6-phosphate. D-Fructose 1,6-bisphosphate + H2O <=> D-Fructose 6-phosphate + Orthophosphate (R00762, EC 3.1.3.11). Catalysed by fructose-1,6-bisphosphatase I: RPE_2682; fructose-1,6-bisphosphatase II / sedoheptulose-1,7-bisphosphatase: RPE_2936.
7. D-Fructose 6-phosphate + D-Glyceraldehyde 3-phosphate <=> D-Erythrose 4-phosphate + D-Xylulose 5-phosphate (R01067, EC 2.2.1.1). Catalysed by transketolase: RPE_1517, RPE_1518, RPE_2684, RPE_4238, RPE_4729.
8. D-Erythrose 4-phosphate + Glycerone phosphate <=> Sedoheptulose 1,7-bisphosphate. Sedoheptulose 1,7-bisphosphate <=> Glycerone phosphate + D-Erythrose 4-phosphate (R01829, EC 4.1.2.13). Catalysed by fructose-bisphosphate aldolase, class I: RPE_4722; fructose-bisphosphate aldolase, class II: RPE_2685.
9. From the product of step 7: D-Erythrose 4-phosphate + D-Fructose 6-phosphate <=> Sedoheptulose 7-phosphate + D-Glyceraldehyde 3-phosphate. Sedoheptulose 7-phosphate + D-Glyceraldehyde 3-phosphate <=> D-Erythrose 4-phosphate + D-Fructose 6-phosphate (R08575, EC 2.2.1.2). Catalysed by transaldolase: RPE_1508; transaldolase / glucose-6-phosphate isomerase: RPE_3708.
10. From the product of step 8: Sedoheptulose 1,7-bisphosphate <=> Sedoheptulose 7-phosphate. Sedoheptulose 1,7-bisphosphate + H2O <=> Sedoheptulose 7-phosphate + Orthophosphate (R01845, EC 3.1.3.11, 3.1.3.37). Catalysed by fructose-1,6-bisphosphatase II / sedoheptulose-1,7-bisphosphatase: RPE_2936.
11. Sedoheptulose 7-phosphate + D-Glyceraldehyde 3-phosphate <=> D-Ribose 5-phosphate + D-Xylulose 5-phosphate (R01641, EC 2.2.1.1). Catalysed by transketolase: RPE_1517, RPE_1518, RPE_2684, RPE_4238, RPE_4729.
12. D-Ribose 5-phosphate <=> D-Ribulose 5-phosphate (R01056, EC 5.3.1.6). Catalysed by ribose 5-phosphate isomerase A: RPE_1987; ribose 5-phosphate isomerase B: RPE_0572.
13. From the product of step 11: D-Xylulose 5-phosphate <=> D-Ribulose 5-phosphate. D-Ribulose 5-phosphate <=> D-Xylulose 5-phosphate (R01529, EC 5.1.3.1). Catalysed by ribulose-phosphate 3-epimerase: RPE_1642.
14. D-Ribulose 5-phosphate <=> D-Ribulose 1,5-bisphosphate. ATP + D-Ribulose 5-phosphate <=> ADP + D-Ribulose 1,5-bisphosphate (R01523, EC 2.7.1.19). Catalysed by phosphoribulokinase: RPE_2683.

Tetrahydrofolate biosynthesis, GTP => THF (module M00126, complete in this genome)
1. GTP <=> Formamidopyrimidine nucleoside triphosphate. GTP + H2O <=> Formamidopyrimidine nucleoside triphosphate (R00428, EC 3.5.4.16). Catalysed by GTP cyclohydrolase IA: RPE_0796, RPE_2348.
2. Formamidopyrimidine nucleoside triphosphate <=> 2,5-Diaminopyrimidine nucleoside triphosphate. Formamidopyrimidine nucleoside triphosphate + H2O <=> 2,5-Diaminopyrimidine nucleoside triphosphate + Formate (R05046, EC 3.5.4.16). Catalysed by GTP cyclohydrolase IA: RPE_0796, RPE_2348.
3. 2,5-Diaminopyrimidine nucleoside triphosphate <=> 2,5-Diamino-6-(5'-triphosphoryl-3',4'-trihydroxy-2'-oxopentyl)-amino-4-oxopyrimidine (R05048, EC 3.5.4.16). Catalysed by GTP cyclohydrolase IA: RPE_0796, RPE_2348.
4. 2,5-Diamino-6-(5'-triphosphoryl-3',4'-trihydroxy-2'-oxopentyl)-amino-4-oxopyrimidine <=> 7,8-Dihydroneopterin 3'-triphosphate. 7,8-Dihydroneopterin 3'-triphosphate + H2O <=> 2,5-Diamino-6-(5'-triphosphoryl-3',4'-trihydroxy-2'-oxopentyl)-amino-4-oxopyrimidine (R04639, EC 3.5.4.16). Catalysed by GTP cyclohydrolase IA: RPE_0796, RPE_2348.
5. 7,8-Dihydroneopterin 3'-triphosphate <=> Dihydroneopterin phosphate. Reaction R04638. No gene is listed for this step.
6. Dihydroneopterin phosphate <=> 7,8-Dihydroneopterin. Reaction R04621. No gene is listed for this step.
Alternative to steps 5-6: 7,8-Dihydroneopterin 3'-triphosphate <=> 7,8-Dihydroneopterin. 7,8-Dihydroneopterin 3'-triphosphate + 3 H2O <=> 7,8-Dihydroneopterin + 3 Orthophosphate (R04620, EC 3.1.3.1). Catalysed by alkaline phosphatase: RPE_0033.
7. 7,8-Dihydroneopterin <=> 6-(Hydroxymethyl)-7,8-dihydropterin. 7,8-Dihydroneopterin <=> Glycolaldehyde + 6-(Hydroxymethyl)-7,8-dihydropterin (R03504, EC 4.1.2.25). Catalysed by 7,8-dihydroneopterin aldolase/epimerase/oxygenase: RPE_1856.
8. 6-(Hydroxymethyl)-7,8-dihydropterin <=> 6-Hydroxymethyl-7,8-dihydropterin diphosphate. ATP + 6-(Hydroxymethyl)-7,8-dihydropterin <=> AMP + 6-Hydroxymethyl-7,8-dihydropterin diphosphate (R03503, EC 2.7.6.3). Catalysed by 2-amino-4-hydroxy-6-hydroxymethyldihydropteridine diphosphokinase: RPE_1855.
9. From the product of step 7: 6-(Hydroxymethyl)-7,8-dihydropterin <=> Dihydropteroate. 6-(Hydroxymethyl)-7,8-dihydropterin + 4-Aminobenzoate <=> Dihydropteroate + H2O (R03066, EC 2.5.1.15). Catalysed by dihydropteroate synthase: RPE_1857.
10. From the product of step 8: 6-Hydroxymethyl-7,8-dihydropterin diphosphate <=> Dihydropteroate. 6-Hydroxymethyl-7,8-dihydropterin diphosphate + 4-Aminobenzoate <=> Diphosphate + Dihydropteroate (R03067, EC 2.5.1.15). Catalysed by dihydropteroate synthase: RPE_1857.
11. Dihydropteroate <=> Dihydrofolate. ATP + Dihydropteroate + L-Glutamate <=> ADP + Orthophosphate + Dihydrofolate (R02237, EC 6.3.2.12, 6.3.2.17). Catalysed by dihydrofolate synthase / folylpolyglutamate synthase: RPE_0113, RPE_0457.
